Inositol phosphate metabolism - Pseudomonas aeruginosa PAO581
KEGG pathway paeo00562
Organism: Pseudomonas aeruginosa PAO581 (Prokaryotes > Bacteria > other Gammaproteobacteria > Pseudomonas)
Derived from the reference map by orthology, which does not show that the pathway is active here.
Class: Metabolism > Carbohydrate metabolism

[Reactions]
* 1D-myo-Inositol 3-phosphate => myo-Inositol. 1D-myo-Inositol 3-phosphate + H2O <=> myo-Inositol + Orthophosphate (R01187, EC 3.1.3.25). Catalysed by myo-inositol-1(or 4)-monophosphatase: M801_3809.
* 1-Phosphatidyl-D-myo-inositol => Inositol 1-phosphate. 1-Phosphatidyl-D-myo-inositol + H2O <=> Inositol 1-phosphate + 1,2-Diacyl-sn-glycerol (R03332, EC 3.1.4.3). Catalysed by phospholipase C: M801_3303, M801_871.
* Inositol 1-phosphate => myo-Inositol. Inositol 1-phosphate + H2O <=> myo-Inositol + Orthophosphate (R01185, EC 3.1.3.25). Catalysed by myo-inositol-1(or 4)-monophosphatase: M801_3809.
* 3-Oxopropanoate => Acetyl-CoA. 3-Oxopropanoate + CoA + NAD+ <=> Acetyl-CoA + CO2 + NADH + H+ (R00705, EC 1.2.1.18, 1.2.1.27). Catalysed by malonate-semialdehyde dehydrogenase (acetylating) / methylmalonate-semialdehyde dehydrogenase: mmsA (M801_771), mmsA (M801_136), mmsA (M801_3559).
* 3-Oxopropanoate => Acetyl-CoA. 3-Oxopropanoate + CoA + NADP+ <=> Acetyl-CoA + CO2 + NADPH + H+ (R00706, EC 1.2.1.18). Catalysed by malonate-semialdehyde dehydrogenase (acetylating) / methylmalonate-semialdehyde dehydrogenase: mmsA.
* Glycerone phosphate => D-Glyceraldehyde 3-phosphate. D-Glyceraldehyde 3-phosphate <=> Glycerone phosphate (R01015, EC 5.3.1.1). Catalysed by triosephosphate isomerase (TIM): tpiA (M801_4778).
* myo-Inositol 4-phosphate => myo-Inositol. myo-Inositol 4-phosphate + H2O <=> myo-Inositol + Orthophosphate (R01186, EC 3.1.3.25). Catalysed by myo-inositol-1(or 4)-monophosphatase: M801_3809.
